Riboflavin metabolism in Pseudothermotoga hypogea DSM 11164 = NBRC 106472
Subsystem of KBase model GCF_000816145.1, a genome-scale metabolic model of Pseudothermotoga hypogea DSM 11164 = NBRC 106472. It holds 9 reactions and 1 gene.
The model file names no subsystems; reactions are grouped by the subsystem or pathway that their identifiers have in BiGG, VMH, KEGG or MetaCyc, so a group may be only a fragment of its pathway.

1. D-ribulose 5-phosphate formate-lyase (L-3,4-dihydroxybutan-2-one 4-phosphate-forming), EC 4.1.99.12
   D-Ribulose5-phosphate → Formate + H+ + 3-4-dihydroxy-2-butanone4-phosphate  (cytosol)
   KEGG R07281

2. 5-amino-6-(D-ribitylamino)uracil butanedionetransferase, EC 2.5.1.78
   4--1-D-Ribitylamino-5-aminouracil + 3-4-dihydroxy-2-butanone4-phosphate → 2 H2O + Phosphate + H+ + 6-7-Dimethyl-8--1-D-ribityllumazine  (cytosol)
   KEGG R04457

3. 6,7-Dimethyl-8-(1-D-ribityl)lumazine:6,7-dimethyl-8-(1-D-ribityl)lumazine 2,3-butanediyltransferase, EC 2.5.1.9
   H+ + 2 6-7-Dimethyl-8--1-D-ribityllumazine → Riboflavin + 4--1-D-Ribitylamino-5-aminouracil  (cytosol)
   KEGG R00066

4. ATP:riboflavin 5'-phosphotransferase, EC 2.7.1.26
   ATP + Riboflavin ⇌ ADP + FMN + H+  (cytosol)
   Genes: AJ81_RS01945
   KEGG R00549

5. ATP:FMN adenylyltransferase, EC 2.7.7.2
   ATP + FMN → PPi + FAD  (cytosol)
   Genes: AJ81_RS01945
   KEGG R00161

6. GTP 7,8-8,9-dihydrolase (diphosphate-forming), EC 3.5.4.25
   3 H2O + GTP → PPi + Formate + 3 H+ + 2,5-Diamino-6-(5'-phosphoribosylamino)-4-pyrimidineone  (cytosol)
   KEGG R00425

7. 2,5-Diamino-6-hydroxy-4-(5-phosphoribosylamino)-pyrimidine 2-aminohydrolase, EC 3.5.4.26
   H2O + H+ + 2,5-Diamino-6-(5'-phosphoribosylamino)-4-pyrimidineone → NH3 + 5-Amino-6--5-phosphoribosylaminouracil  (cytosol)
   KEGG R03459

8. 5-amino-6-(5-phosphoribitylamino)uracil:NADP+ 1'-oxidoreductase, EC 1.1.1.193
   NADPH + H+ + 5-Amino-6--5-phosphoribosylaminouracil → NADP + 5-Amino-6--5-phosphoribitylaminouracil  (cytosol)
   KEGG R03458

9. pyrimidine phosphatase, EC 3.1.3.-, 3.1.3.104
   H2O + 5-Amino-6--5-phosphoribitylaminouracil → Phosphate + 4--1-D-Ribitylamino-5-aminouracil  (cytosol)
   KEGG R07280